Riboflavin metabolism - Lysinibacillus sp. YS11
KEGG pathway lys00740
Organism: Lysinibacillus sp. YS11 (Prokaryotes > Bacteria > Bacilli > Lysinibacillus)
Projected from a reference pathway through KEGG orthologs, so not all of it need apply to this organism.
Class: Metabolism > Metabolism of cofactors and vitamins

Riboflavin biosynthesis, plants and bacteria, GTP => riboflavin/FMN/FAD (module M00125, complete in this genome)
Step 1: GTP => 2,5-Diamino-6-(5-phospho-D-ribosylamino)pyrimidin-4(3H)-one. GTP + 4 H2O <=> Formate + 2,5-Diamino-6-(5-phospho-D-ribosylamino)pyrimidin-4(3H)-one + 2 Orthophosphate (R00425, EC 3.5.4.25). Catalysed by GTP cyclohydrolase II: LBYS11_06170; 3,4-dihydroxy 2-butanone 4-phosphate synthase / GTP cyclohydrolase II: ribB (LBYS11_07205).
Step 2: 2,5-Diamino-6-(5-phospho-D-ribosylamino)pyrimidin-4(3H)-one => 5-Amino-6-(5'-phosphoribosylamino)uracil. 2,5-Diamino-6-(5-phospho-D-ribosylamino)pyrimidin-4(3H)-one + H2O <=> 5-Amino-6-(5'-phosphoribosylamino)uracil + Ammonia (R03459, EC 3.5.4.26). Catalysed by diaminohydroxyphosphoribosylaminopyrimidine deaminase / 5-amino-6-(5-phosphoribosylamino)uracil reductase: ribD (LBYS11_06175).
Step 3: 5-Amino-6-(5'-phosphoribosylamino)uracil => 5-Amino-6-(5'-phospho-D-ribitylamino)uracil. 5-Amino-6-(5'-phospho-D-ribitylamino)uracil + NADP+ <=> 5-Amino-6-(5'-phosphoribosylamino)uracil + NADPH + H+ (R03458, EC 1.1.1.193). Catalysed by diaminohydroxyphosphoribosylaminopyrimidine deaminase / 5-amino-6-(5-phosphoribosylamino)uracil reductase: ribD.
Step 4: 5-Amino-6-(5'-phospho-D-ribitylamino)uracil => 5-Amino-6-(1-D-ribitylamino)uracil. 5-Amino-6-(5'-phospho-D-ribitylamino)uracil + H2O <=> 5-Amino-6-(1-D-ribitylamino)uracil + Orthophosphate (R07280, EC 3.1.3.104). Catalysed by 5-amino-6-(5-phospho-D-ribitylamino)uracil phosphatase: LBYS11_03475.
Step 5: New starting compound: D-Ribulose 5-phosphate => L-3,4-Dihydroxybutan-2-one 4-phosphate. D-Ribulose 5-phosphate <=> L-3,4-Dihydroxybutan-2-one 4-phosphate + Formate (R07281, EC 4.1.99.12). Catalysed by 3,4-dihydroxy 2-butanone 4-phosphate synthase: ribB.
Step 6: 5-Amino-6-(1-D-ribitylamino)uracil + L-3,4-Dihydroxybutan-2-one 4-phosphate => 6,7-Dimethyl-8-(D-ribityl)lumazine. 5-Amino-6-(1-D-ribitylamino)uracil + L-3,4-Dihydroxybutan-2-one 4-phosphate <=> 6,7-Dimethyl-8-(D-ribityl)lumazine + 2 H2O + Orthophosphate (R04457, EC 2.5.1.78). Catalysed by 6,7-dimethyl-8-ribityllumazine synthase: LBYS11_07210.
Step 7: 6,7-Dimethyl-8-(D-ribityl)lumazine => Riboflavin. 2 6,7-Dimethyl-8-(D-ribityl)lumazine <=> Riboflavin + 5-Amino-6-(1-D-ribitylamino)uracil (R00066, EC 2.5.1.9). Catalysed by riboflavin synthase: LBYS11_07200.
Step 8: Riboflavin => FMN. ATP + Riboflavin <=> ADP + FMN (R00549, EC 2.7.1.26). Catalysed by riboflavin kinase / FMN adenylyltransferase: LBYS11_05240, LBYS11_11720.
Step 9: FMN => FAD. ATP + FMN <=> Diphosphate + FAD (R00161, EC 2.7.7.2). Catalysed by riboflavin kinase / FMN adenylyltransferase: LBYS11_05240, LBYS11_11720.

Further reactions
FMN => Reduced FMN. Reduced FMN + NADP+ <=> FMN + NADPH + H+ (R05706, EC 1.5.1.38). Catalysed by FMN reductase: ssuE (LBYS11_03715), LBYS11_13755, LBYS11_02195; FMN reductase (NADPH): LBYS11_01970.
Dimethylallyl diphosphate => Dimethylallyl phosphate. Dimethylallyl diphosphate + H2O <=> Dimethylallyl phosphate + Orthophosphate (R12896, EC 3.6.1.-). Catalysed by ADP-ribose diphosphatase: LBYS11_05905.
Prenol => Dimethylallyl phosphate. Prenol + ATP <=> Dimethylallyl phosphate + ADP (R12897, EC 2.7.1.-). Catalysed by hydroxyethylthiazole kinase: LBYS11_17080.

Modules complete in this genome
Riboflavin biosynthesis, plants and bacteria, GTP => riboflavin/FMN/FAD (M00125)
